# Mycolic acid biosynthesis - Pseudomonas sp. SXM-1
KEGG pathway pssx00074
Organism: Pseudomonas sp. SXM-1 (Prokaryotes > Bacteria > other Gammaproteobacteria > Pseudomonas)
Projected from a reference pathway through KEGG orthologs, so not all of it need apply to this organism.
Only part of this genome's gene assignments is listed here.
Class: Metabolism > Lipid metabolism

[Reactions]
* Malonyl-CoA + Acyl-carrier protein => Malonyl-[acyl-carrier protein]. Malonyl-CoA + Acyl-carrier protein <=> CoA + Malonyl-[acyl-carrier protein] (R01626, EC 2.3.1.39). Catalysed by [acyl-carrier-protein] S-malonyltransferase: fabD (DCC84_25595).
* Very-long-chain 3-oxoacyl-[acyl-carrier protein] => Very-long-chain (3R)-3-hydroxyacyl-[acyl-carrier protein]. Very-long-chain (3R)-3-hydroxyacyl-[acyl-carrier protein] + NADP+ <=> Very-long-chain 3-oxoacyl-[acyl-carrier protein] + NADPH + H+ (R13263, EC 1.1.1.-). Catalysed by meromycolic acid 3-oxoacyl-[acyl-carrier protein] reductase: DCC84_22060.
* Ultra-long-chain mono-unsaturated 3-oxo-fatty acyl-[acyl-carrier protein] => Ultra-long-chain mono-unsaturated (3R)-3-hydroxyacyl-[acyl-carrier protein]. Ultra-long-chain mono-unsaturated (3R)-3-hydroxyacyl-[acyl-carrier protein] + NADP+ <=> Ultra-long-chain mono-unsaturated 3-oxo-fatty acyl-[acyl-carrier protein] + NADPH + H+ (R13267, EC 1.1.1.-). Catalysed by meromycolic acid 3-oxoacyl-[acyl-carrier protein] reductase: DCC84_22060.
* Ultra-long-chain di-unsaturated 3-oxo-fatty acyl-[acyl-carrier protein] => Ultra-long-chain di-unsaturated (3R)-3-hydroxyacyl-[acyl-carrier protein]. Ultra-long-chain di-unsaturated (3R)-3-hydroxyacyl-[acyl-carrier protein] + NADP+ <=> Ultra-long-chain di-unsaturated 3-oxo-fatty acyl-[acyl-carrier protein] + NADPH + H+ (R13271, EC 1.1.1.-). Catalysed by meromycolic acid 3-oxoacyl-[acyl-carrier protein] reductase: DCC84_22060.
